Fatty acid biosynthesis - Alteromonas mediterranea UM7
KEGG pathway amai00061
Organism: Alteromonas mediterranea UM7 (Prokaryotes > Bacteria > other Gammaproteobacteria > Alteromonas)
Projected from a reference pathway through KEGG orthologs, so not all of it need apply to this organism.
Class: Metabolism > Lipid metabolism

## Fatty acid biosynthesis, elongation (module M00083, complete in this genome)
1) Acetyl-[acyl-carrier protein] + Malonyl-[acyl-carrier protein] => Acetoacetyl-[acp]. Acetyl-[acyl-carrier protein] + Malonyl-[acyl-carrier protein] <=> Acetoacetyl-[acp] + CO2 + Acyl-carrier protein (R04355, EC 2.3.1.179, 2.3.1.41). Catalysed by 3-oxoacyl-[acyl-carrier-protein] synthase I: I635_12685; 3-oxoacyl-[acyl-carrier-protein] synthase II: I635_09095.
2) Acetoacetyl-[acp] <=> (3R)-3-Hydroxybutanoyl-[acyl-carrier protein]. (3R)-3-Hydroxybutanoyl-[acyl-carrier protein] + NADP+ <=> Acetoacetyl-[acp] + NADPH + H+ (R04533, EC 1.1.1.100). Catalysed by 3-oxoacyl-[acyl-carrier protein] reductase: I635_09085, I635_05155.
3) (3R)-3-Hydroxybutanoyl-[acyl-carrier protein] <=> But-2-enoyl-[acyl-carrier protein]. (3R)-3-Hydroxybutanoyl-[acyl-carrier protein] <=> But-2-enoyl-[acyl-carrier protein] + H2O (R04428, EC 4.2.1.59). Catalysed by 3-hydroxyacyl-[acyl-carrier protein] dehydratase / trans-2-decenoyl-[acyl-carrier protein] isomerase: I635_10775; 3-hydroxyacyl-[acyl-carrier-protein] dehydratase: fabZ (I635_04850).
4) But-2-enoyl-[acyl-carrier protein] <=> Butyryl-[acp]. Butyryl-[acp] + NAD+ <=> But-2-enoyl-[acyl-carrier protein] + NADH + H+ (R04429, EC 1.3.1.9). Catalysed by enoyl-[acyl-carrier protein] reductase / trans-2-enoyl-CoA reductase (NAD+): I635_17340.
5) Butyryl-[acp] + Malonyl-[acyl-carrier protein] => 3-Oxohexanoyl-[acp]. Butyryl-[acp] + Malonyl-[acyl-carrier protein] <=> 3-Oxohexanoyl-[acp] + CO2 + Acyl-carrier protein (R04952, EC 2.3.1.179, 2.3.1.41). Catalysed by 3-oxoacyl-[acyl-carrier-protein] synthase I: I635_12685; 3-oxoacyl-[acyl-carrier-protein] synthase II: I635_09095.
6) 3-Oxohexanoyl-[acp] <=> (3R)-3-Hydroxyhexanoyl-[acyl-carrier protein]. (3R)-3-Hydroxyhexanoyl-[acyl-carrier protein] + NADP+ <=> 3-Oxohexanoyl-[acp] + NADPH + H+ (R04953, EC 1.1.1.100). Catalysed by 3-oxoacyl-[acyl-carrier protein] reductase: I635_09085, I635_05155.
7) (3R)-3-Hydroxyhexanoyl-[acyl-carrier protein] <=> trans-Hex-2-enoyl-[acp]. (3R)-3-Hydroxyhexanoyl-[acyl-carrier protein] <=> trans-Hex-2-enoyl-[acp] + H2O (R04954, EC 4.2.1.59). Catalysed by 3-hydroxyacyl-[acyl-carrier protein] dehydratase / trans-2-decenoyl-[acyl-carrier protein] isomerase: I635_10775; 3-hydroxyacyl-[acyl-carrier-protein] dehydratase: fabZ.
8) trans-Hex-2-enoyl-[acp] <=> Hexanoyl-[acp]. Hexanoyl-[acp] + NAD+ <=> trans-Hex-2-enoyl-[acp] + NADH + H+ (R04955, EC 1.3.1.9). Catalysed by enoyl-[acyl-carrier protein] reductase / trans-2-enoyl-CoA reductase (NAD+): I635_17340.
9) Hexanoyl-[acp] + Malonyl-[acyl-carrier protein] => 3-Oxooctanoyl-[acp]. Hexanoyl-[acp] + Malonyl-[acyl-carrier protein] <=> 3-Oxooctanoyl-[acp] + CO2 + Acyl-carrier protein (R04957, EC 2.3.1.179, 2.3.1.41). Catalysed by 3-oxoacyl-[acyl-carrier-protein] synthase I: I635_12685; 3-oxoacyl-[acyl-carrier-protein] synthase II: I635_09095.
10) 3-Oxooctanoyl-[acp] <=> (3R)-3-Hydroxyoctanoyl-[acyl-carrier protein]. (3R)-3-Hydroxyoctanoyl-[acyl-carrier protein] + NADP+ <=> 3-Oxooctanoyl-[acp] + NADPH + H+ (R04536, EC 1.1.1.100). Catalysed by 3-oxoacyl-[acyl-carrier protein] reductase: I635_09085, I635_05155.
11) (3R)-3-Hydroxyoctanoyl-[acyl-carrier protein] <=> trans-Oct-2-enoyl-[acp]. (3R)-3-Hydroxyoctanoyl-[acyl-carrier protein] <=> trans-Oct-2-enoyl-[acp] + H2O (R04537, EC 4.2.1.59). Catalysed by 3-hydroxyacyl-[acyl-carrier protein] dehydratase / trans-2-decenoyl-[acyl-carrier protein] isomerase: I635_10775; 3-hydroxyacyl-[acyl-carrier-protein] dehydratase: fabZ.
12) trans-Oct-2-enoyl-[acp] <=> Octanoyl-[acp]. Octanoyl-[acp] + NAD+ <=> trans-Oct-2-enoyl-[acp] + NADH + H+ (R04958, EC 1.3.1.9). Catalysed by enoyl-[acyl-carrier protein] reductase / trans-2-enoyl-CoA reductase (NAD+): I635_17340.
13) Octanoyl-[acp] + Malonyl-[acyl-carrier protein] => 3-Oxodecanoyl-[acp]. Octanoyl-[acp] + Malonyl-[acyl-carrier protein] <=> 3-Oxodecanoyl-[acp] + CO2 + Acyl-carrier protein (R04960, EC 2.3.1.179, 2.3.1.41). Catalysed by 3-oxoacyl-[acyl-carrier-protein] synthase I: I635_12685; 3-oxoacyl-[acyl-carrier-protein] synthase II: I635_09095.
14) 3-Oxodecanoyl-[acp] <=> (3R)-3-Hydroxydecanoyl-[acyl-carrier protein]. (3R)-3-Hydroxydecanoyl-[acyl-carrier protein] + NADP+ <=> 3-Oxodecanoyl-[acp] + NADPH (R04534, EC 1.1.1.100). Catalysed by 3-oxoacyl-[acyl-carrier protein] reductase: I635_09085, I635_05155.
15) (3R)-3-Hydroxydecanoyl-[acyl-carrier protein] <=> trans-Dec-2-enoyl-[acp]. (3R)-3-Hydroxydecanoyl-[acyl-carrier protein] <=> trans-Dec-2-enoyl-[acp] + H2O (R04535, EC 4.2.1.59). Catalysed by 3-hydroxyacyl-[acyl-carrier protein] dehydratase / trans-2-decenoyl-[acyl-carrier protein] isomerase: I635_10775; 3-hydroxyacyl-[acyl-carrier-protein] dehydratase: fabZ.
16) trans-Dec-2-enoyl-[acp] <=> Decanoyl-[acp]. Decanoyl-[acp] + NAD+ <=> trans-Dec-2-enoyl-[acp] + NADH + H+ (R04961, EC 1.3.1.9). Catalysed by enoyl-[acyl-carrier protein] reductase / trans-2-enoyl-CoA reductase (NAD+): I635_17340.
17) Decanoyl-[acp] + Malonyl-[acyl-carrier protein] => 3-Oxododecanoyl-[acp]. Decanoyl-[acp] + Malonyl-[acyl-carrier protein] <=> 3-Oxododecanoyl-[acp] + CO2 + Acyl-carrier protein (R04963, EC 2.3.1.179, 2.3.1.41). Catalysed by 3-oxoacyl-[acyl-carrier-protein] synthase I: I635_12685; 3-oxoacyl-[acyl-carrier-protein] synthase II: I635_09095.
18) 3-Oxododecanoyl-[acp] <=> (3R)-3-Hydroxydodecanoyl-[acyl-carrier protein]. (3R)-3-Hydroxydodecanoyl-[acyl-carrier protein] + NADP+ <=> 3-Oxododecanoyl-[acp] + NADPH + H+ (R04964, EC 1.1.1.100). Catalysed by 3-oxoacyl-[acyl-carrier protein] reductase: I635_09085, I635_05155.
19) (3R)-3-Hydroxydodecanoyl-[acyl-carrier protein] <=> trans-Dodec-2-enoyl-[acp]. (3R)-3-Hydroxydodecanoyl-[acyl-carrier protein] <=> trans-Dodec-2-enoyl-[acp] + H2O (R04965, EC 4.2.1.59). Catalysed by 3-hydroxyacyl-[acyl-carrier protein] dehydratase / trans-2-decenoyl-[acyl-carrier protein] isomerase: I635_10775; 3-hydroxyacyl-[acyl-carrier-protein] dehydratase: fabZ.
20) trans-Dodec-2-enoyl-[acp] <=> Dodecanoyl-[acyl-carrier protein]. Dodecanoyl-[acyl-carrier protein] + NAD+ <=> trans-Dodec-2-enoyl-[acp] + NADH + H+ (R04724, EC 1.3.1.9). Catalysed by enoyl-[acyl-carrier protein] reductase / trans-2-enoyl-CoA reductase (NAD+): I635_17340.
21) Dodecanoyl-[acyl-carrier protein] + Malonyl-[acyl-carrier protein] => 3-Oxotetradecanoyl-[acp]. Dodecanoyl-[acyl-carrier protein] + Malonyl-[acyl-carrier protein] <=> 3-Oxotetradecanoyl-[acp] + CO2 + Acyl-carrier protein (R04726, EC 2.3.1.179, 2.3.1.41). Catalysed by 3-oxoacyl-[acyl-carrier-protein] synthase I: I635_12685; 3-oxoacyl-[acyl-carrier-protein] synthase II: I635_09095.
22) 3-Oxotetradecanoyl-[acp] <=> (3R)-3-Hydroxytetradecanoyl-[acyl-carrier protein]. (3R)-3-Hydroxytetradecanoyl-[acyl-carrier protein] + NADP+ <=> 3-Oxotetradecanoyl-[acp] + NADPH + H+ (R04566, EC 1.1.1.100). Catalysed by 3-oxoacyl-[acyl-carrier protein] reductase: I635_09085, I635_05155.
23) (3R)-3-Hydroxytetradecanoyl-[acyl-carrier protein] <=> trans-Tetradec-2-enoyl-[acp]. (3R)-3-Hydroxytetradecanoyl-[acyl-carrier protein] <=> trans-Tetradec-2-enoyl-[acp] + H2O (R04568, EC 4.2.1.59). Catalysed by 3-hydroxyacyl-[acyl-carrier protein] dehydratase / trans-2-decenoyl-[acyl-carrier protein] isomerase: I635_10775; 3-hydroxyacyl-[acyl-carrier-protein] dehydratase: fabZ.
24) trans-Tetradec-2-enoyl-[acp] <=> Tetradecanoyl-[acp]. Tetradecanoyl-[acp] + NAD+ <=> trans-Tetradec-2-enoyl-[acp] + NADH + H+ (R04966, EC 1.3.1.9). Catalysed by enoyl-[acyl-carrier protein] reductase / trans-2-enoyl-CoA reductase (NAD+): I635_17340.
25) Tetradecanoyl-[acp] + Malonyl-[acyl-carrier protein] => 3-Oxohexadecanoyl-[acp]. Tetradecanoyl-[acp] + Malonyl-[acyl-carrier protein] <=> 3-Oxohexadecanoyl-[acp] + CO2 + Acyl-carrier protein (R04968, EC 2.3.1.179, 2.3.1.41). Catalysed by 3-oxoacyl-[acyl-carrier-protein] synthase I: I635_12685; 3-oxoacyl-[acyl-carrier-protein] synthase II: I635_09095.
26) 3-Oxohexadecanoyl-[acp] <=> (3R)-3-Hydroxypalmitoyl-[acyl-carrier protein]. (3R)-3-Hydroxypalmitoyl-[acyl-carrier protein] + NADP+ <=> 3-Oxohexadecanoyl-[acp] + NADPH + H+ (R04543, EC 1.1.1.100). Catalysed by 3-oxoacyl-[acyl-carrier protein] reductase: I635_09085, I635_05155.
27) (3R)-3-Hydroxypalmitoyl-[acyl-carrier protein] <=> trans-Hexadec-2-enoyl-[acp]. (3R)-3-Hydroxypalmitoyl-[acyl-carrier protein] <=> trans-Hexadec-2-enoyl-[acp] + H2O (R04544, EC 4.2.1.59). Catalysed by 3-hydroxyacyl-[acyl-carrier protein] dehydratase / trans-2-decenoyl-[acyl-carrier protein] isomerase: I635_10775; 3-hydroxyacyl-[acyl-carrier-protein] dehydratase: fabZ.
28) trans-Hexadec-2-enoyl-[acp] <=> Hexadecanoyl-[acp]. Hexadecanoyl-[acp] + NAD+ <=> trans-Hexadec-2-enoyl-[acp] + NADH + H+ (R04969, EC 1.3.1.9). Catalysed by enoyl-[acyl-carrier protein] reductase / trans-2-enoyl-CoA reductase (NAD+): I635_17340.

## Fatty acid biosynthesis, initiation (module M00082, complete in this genome)
1) Acetyl-CoA <=> Malonyl-CoA. ATP + Acetyl-CoA + HCO3- <=> ADP + Orthophosphate + Malonyl-CoA (R00742, EC 6.4.1.2). Catalysed by acetyl-CoA carboxylase, biotin carboxylase subunit: I635_19365; acetyl-CoA carboxylase carboxyl transferase subunit alpha: I635_04875; acetyl-CoA carboxylase carboxyl transferase subunit beta: I635_12635; acetyl-CoA carboxylase biotin carboxyl carrier protein: I635_19360.
2) Malonyl-CoA => Malonyl-[acyl-carrier protein]. Malonyl-CoA + Acyl-carrier protein <=> CoA + Malonyl-[acyl-carrier protein] (R01626, EC 2.3.1.39). Catalysed by [acyl-carrier-protein] S-malonyltransferase: I635_09080.
3) From the substrate of step 1: Acetyl-CoA => Acetyl-[acyl-carrier protein]. Reaction R01624. No gene is listed for this step.
4) Acetyl-[acyl-carrier protein] + Malonyl-[acyl-carrier protein] => Acetoacetyl-[acp]. Reaction R04355 (I635_12685, I635_09095), as in step 1 of module M00083.
- Alternative to steps 3-4: Acetyl-CoA + Malonyl-[acyl-carrier protein] => Acetoacetyl-[acp]. Acetyl-CoA + Malonyl-[acyl-carrier protein] <=> Acetoacetyl-[acp] + CoA + CO2 (R10707, EC 2.3.1.180). Catalysed by 3-oxoacyl-[acyl-carrier-protein] synthase III: I635_09075.

## Further reactions
- Hexadecanoic acid => Palmitoyl-CoA. ATP + Hexadecanoic acid + CoA <=> AMP + Palmitoyl-CoA + Diphosphate (R01280, EC 6.2.1.3). Catalysed by long-chain-fatty-acid---CoA ligase: I635_12690, I635_12950, I635_03585, I635_11925.
- Acyl-[acyl-carrier protein] + Malonyl-[acyl-carrier protein] => 3-Oxoacyl-[acyl-carrier protein]. Acyl-[acyl-carrier protein] + Malonyl-[acyl-carrier protein] <=> 3-Oxoacyl-[acyl-carrier protein] + CO2 + Acyl-carrier protein (R02768, EC 2.3.1.179, 2.3.1.41). Catalysed by 3-oxoacyl-[acyl-carrier-protein] synthase I: I635_12685; 3-oxoacyl-[acyl-carrier-protein] synthase II: I635_09095.
- 3-Oxoacyl-[acyl-carrier protein] <=> (3R)-3-Hydroxyacyl-[acyl-carrier protein]. (3R)-3-Hydroxyacyl-[acyl-carrier protein] + NADP+ <=> 3-Oxoacyl-[acyl-carrier protein] + NADPH + H+ (R02767, EC 1.1.1.100). Catalysed by 3-oxoacyl-[acyl-carrier protein] reductase: I635_09085, I635_05155.
- (3R)-3-Hydroxyacyl-[acyl-carrier protein] <=> trans-2,3-Dehydroacyl-[acyl-carrier protein]. (3R)-3-Hydroxyacyl-[acyl-carrier protein] <=> trans-2,3-Dehydroacyl-[acyl-carrier protein] + H2O (R10208, EC 4.2.1.59). Catalysed by 3-hydroxyacyl-[acyl-carrier protein] dehydratase / trans-2-decenoyl-[acyl-carrier protein] isomerase: I635_10775; 3-hydroxyacyl-[acyl-carrier-protein] dehydratase: fabZ.
- trans-2,3-Dehydroacyl-[acyl-carrier protein] <=> Acyl-[acyl-carrier protein]. Acyl-[acyl-carrier protein] + NAD+ <=> trans-2,3-Dehydroacyl-[acyl-carrier protein] + NADH + H+ (R01403, EC 1.3.1.9). Catalysed by enoyl-[acyl-carrier protein] reductase / trans-2-enoyl-CoA reductase (NAD+): I635_17340.
- Hexadecanoyl-[acp] + Malonyl-[acyl-carrier protein] => 3-Oxostearoyl-[acp]. Hexadecanoyl-[acp] + Malonyl-[acyl-carrier protein] <=> 3-Oxostearoyl-[acp] + Acyl-carrier protein + CO2 (R07762, EC 2.3.1.179, 2.3.1.41). Catalysed by 3-oxoacyl-[acyl-carrier-protein] synthase I: I635_12685; 3-oxoacyl-[acyl-carrier-protein] synthase II: I635_09095.
- 3-Oxostearoyl-[acp] <=> (3R)-3-Hydroxyoctadecanoyl-[acyl-carrier protein]. 3-Oxostearoyl-[acp] + NADPH + H+ <=> (3R)-3-Hydroxyoctadecanoyl-[acyl-carrier protein] + NADP+ (R07763, EC 1.1.1.100). Catalysed by 3-oxoacyl-[acyl-carrier protein] reductase: I635_09085, I635_05155.
- (3R)-3-Hydroxyoctadecanoyl-[acyl-carrier protein] <=> (2E)-Octadecenoyl-[acp]. (3R)-3-Hydroxyoctadecanoyl-[acyl-carrier protein] <=> (2E)-Octadecenoyl-[acp] + H2O (R07764, EC 2.3.1.-, 4.2.1.-). Catalysed by 3-hydroxyacyl-[acyl-carrier-protein] dehydratase: fabZ.
- trans-Dec-2-enoyl-[acp] <=> cis-Dec-3-enoyl-[acp] (R07639, EC 5.3.3.14). Catalysed by 3-hydroxyacyl-[acyl-carrier protein] dehydratase / trans-2-decenoyl-[acyl-carrier protein] isomerase: I635_10775.
- Long-chain fatty acid => Long-chain acyl-CoA. ATP + Long-chain fatty acid + CoA <=> AMP + Diphosphate + Long-chain acyl-CoA (R00390, EC 6.2.1.3). Catalysed by long-chain-fatty-acid---CoA ligase: I635_12690, I635_12950, I635_03585, I635_11925.

## Other genes on the map
- acpP (I635_09090): acyl carrier protein [K02078]

## Modules complete in this genome
- beta-Oxidation, acyl-CoA synthesis (M00086)
- Fatty acid biosynthesis, initiation (M00082)
- Fatty acid biosynthesis, elongation (M00083)
